One subsystem of 548476.3 (emmamglass/ProbioticsAndWomensHealth), a genome-scale metabolic model of Corynebacterium aurimucosum ATCC 700975: 8 reactions and 12 genes.
The model file names no subsystems; reactions are grouped by the subsystem or pathway that their identifiers have in BiGG, VMH, KEGG or MetaCyc, so a group may be only a fragment of its pathway.
Gene identifiers with a prefix, such as psed:DM292_00360, appear to be sequence matches in KEGG and can belong to other species.

- Bactoprenyl diphosphate + H2O => Phosphate + 2 H+ + Undecaprenylphosphate in the cytosol. Undecaprenyl-diphosphate phosphohydrolase (EC 3.6.1.27), encoded by psed:DM292_00360 or car:cauri_1249 or mars:A8C75_20205.
- UDPMurAc(oyl-L-Ala-D-gamma-Glu-L-Lys-D-Ala-D-Ala) + Undecaprenylphosphate <=> MurAc(oyl-L-Ala-D-gamma-Glu-L-Lys-D-Ala-D-Ala)-diphospho- undecaprenol + UMP in the cytosol. Udpmurac(Oyl-L-Ala-D-Gamma-Glu-L-Lys-D-Ala-D-Ala):Undecaprenyl-Phosphate Phospho-N-Acetylmuramoyl-Pentapeptide-Transferase (EC 2.7.8.13), encoded by car:cauri_1670.
- Undecaprenylphosphate + UDP-N-acetylmuramoyl-L-alanyl-D-glutamyl-6-carboxy-L-lysyl-D-alanyl- D-alanine <=> UMP + Undecaprenyl-diphospho-N-acetylmuramoyl-L-alanyl-D-glutamyl-meso-2-6-diaminopimeloyl-D-alanyl-D-alanine in the cytosol. Udp-N-Acetylmuramoyl-L-Alanyl-Gamma-D-Glutamyl-Meso-2,6-Diaminopimeloyl-D-Alanyl-D-Alanine:Undecaprenyl-Phosphate Phospho-N-Acetylmuramoyl-Pentapeptide-Transferase (EC 2.7.8.13), encoded by car:cauri_1670.
- Undecaprenyl-diphospho-N-acetylmuramoyl-L-alanyl-D-glutamyl-meso-2-6-diaminopimeloyl-D-alanyl-D-alanine + UDP-N-acetylglucosamine <=> Undecaprenyl-diphospho-N-acetylmuramoyl--N-acetylglucosamine-L-ala-D-glu-meso-2-6-diaminopimeloyl-D-ala-D-ala + UDP in the cytosol. Udp-N-Acetyl-D-Glucosamine:Undecaprenyl-Diphospho-N-Acetylmuramoyl-L-Alanyl-Gamma-D-Glutamyl-Meso-2,6-Diaminopimeloyl-D-Alanyl-D-Alanine 4-Beta-N-Acetylglucosaminlytransferase (EC 2.4.1.227), encoded by lxy:O159_16300 or car:cauri_1667.
- MurAc(oyl-L-Ala-D-gamma-Glu-L-Lys-D-Ala-D-Ala)-diphospho- undecaprenol + UDP-N-acetylglucosamine <=> Undecaprenyl-diphospho-N-acetylmuramoyl-(N-acetylglucosamine)-L-alanyl-gamma-D-glutamyl-L-lysyl-D-alanyl-D-alanine + UDP in the cytosol. Udp-N-Acetyl-D-Glucosamine:N-Acetyl-Alpha-D-Muramyl(Oyl-L-Ala-Gamma-D-Glu-L-Lys-D-Ala-D-Ala)-Diphosphoundecaprenol 4-Beta-N-Acetylglucosaminlytransferase (EC 2.4.1.227), encoded by lxy:O159_16300 or car:cauri_1667.
- UDP-N-acetylmuramoyl-L-alanyl-D-glutamyl-L-lysine + ATP + Ala-Ala <=> UDP-N-acetylmuramoyl-L-alanyl-D-glutamyl-L-lysyl-D-alanyl-D-alanine + ADP + Phosphate + H+ in the cytosol. Udp-N-Acetylmuramoyl-L-Alanyl-D-Glutamyl-L-Lysine:Alanyl-D-Alanine Ligase (Adp-Forming) (EC 6.3.2.10), encoded by car:cauri_1671 or halk:CUU95_12670 or hmo:HM1_1592 or net:Neut_0908 or net:Neut_0907 or nhl:Nhal_0486.
- ATP + L-Lysine + UDP-N-acetylmuramoyl-L-alanyl-D-glutamate => UDP-N-acetylmuramoyl-L-alanyl-gamma-D-glutamyl-L-lysine + ADP + Phosphate + H+ in the cytosol. UDP-N-acetylmuramoyl-L-alanyl-D-glutamate:L-lysine ligase (EC 6.3.2.7), no gene assigned.
- ATP + Ala-Ala + UDP-N-acetylmuramoyl-L-alanyl-gamma-D-glutamyl-L-lysine => UDPMurAc(oyl-L-Ala-D-gamma-Glu-L-Lys-D-Ala-D-Ala) + ADP + Phosphate + H+ in the cytosol. UDP-N-acetylmuramoyl-L-alanyl-D-glutamyl-L-lysine:alanyl-D-alanine (EC 6.3.2.10), no gene assigned.

Genes: psed:DM292_00360, car:cauri_1249, mars:A8C75_20205, car:cauri_1671, halk:CUU95_12670, hmo:HM1_1592, net:Neut_0908, net:Neut_0907, nhl:Nhal_0486, lxy:O159_16300, car:cauri_1667, car:cauri_1670

Subsystem: Peptidoglycan biosynthesis